A KEGG organism pathway
Organism: Bifidobacterium animalis RH (Prokaryotes > Bacteria > Actinomycetota > Bifidobacterium)
Projected from a reference pathway through KEGG orthologs, so not all of it need apply to this organism.

[Reaction sequence 1]
Step 1: L-Aspartate => 4-Phospho-L-aspartate. ATP + L-Aspartate <=> ADP + 4-Phospho-L-aspartate (R00480, EC 2.7.2.4). Catalysed by aspartate kinase: EN10_01090.
Step 2: 4-Phospho-L-aspartate => L-Aspartate 4-semialdehyde. L-Aspartate 4-semialdehyde + Orthophosphate + NADP+ <=> 4-Phospho-L-aspartate + NADPH + H+ (R02291, EC 1.2.1.11). Catalysed by aspartate-semialdehyde dehydrogenase: EN10_01100.
Step 3: L-Aspartate 4-semialdehyde => (2S,4S)-4-Hydroxy-2,3,4,5-tetrahydrodipicolinate. L-Aspartate 4-semialdehyde + Pyruvate <=> (2S,4S)-4-Hydroxy-2,3,4,5-tetrahydrodipicolinate + H2O (R10147, EC 4.3.3.7). Catalysed by 4-hydroxy-tetrahydrodipicolinate synthase: EN10_06730.
Step 4: (2S,4S)-4-Hydroxy-2,3,4,5-tetrahydrodipicolinate => 2,3,4,5-Tetrahydrodipicolinate. 2,3,4,5-Tetrahydrodipicolinate + NAD+ + H2O <=> (2S,4S)-4-Hydroxy-2,3,4,5-tetrahydrodipicolinate + NADH + H+ (R04198, EC 1.17.1.8). Catalysed by 4-hydroxy-tetrahydrodipicolinate reductase: EN10_06735. Alternatively: 2,3,4,5-Tetrahydrodipicolinate + NADP+ + H2O <=> (2S,4S)-4-Hydroxy-2,3,4,5-tetrahydrodipicolinate + NADPH + H+ (R04199, EC 1.17.1.8). Catalysed by 4-hydroxy-tetrahydrodipicolinate reductase: EN10_06735.
Step 5: 2,3,4,5-Tetrahydrodipicolinate => N-Succinyl-2-L-amino-6-oxoheptanedioate. Succinyl-CoA + 2,3,4,5-Tetrahydrodipicolinate + H2O <=> CoA + N-Succinyl-2-L-amino-6-oxoheptanedioate (R04365, EC 2.3.1.117). Catalysed by 2,3,4,5-tetrahydropyridine-2,6-dicarboxylate N-succinyltransferase: EN10_02750.
Step 6: N-Succinyl-2-L-amino-6-oxoheptanedioate <=> N-Succinyl-LL-2,6-diaminoheptanedioate. N-Succinyl-LL-2,6-diaminoheptanedioate + 2-Oxoglutarate <=> N-Succinyl-2-L-amino-6-oxoheptanedioate + L-Glutamate (R04475, EC 2.6.1.17). Catalysed by acetylornithine/N-succinyldiaminopimelate aminotransferase: EN10_03665.
Step 7: N-Succinyl-LL-2,6-diaminoheptanedioate => LL-2,6-Diaminoheptanedioate. N-Succinyl-LL-2,6-diaminoheptanedioate + H2O <=> Succinate + LL-2,6-Diaminoheptanedioate (R02734, EC 3.5.1.18). Catalysed by succinyl-diaminopimelate desuccinylase: EN10_01525.
Step 8: LL-2,6-Diaminoheptanedioate <=> meso-2,6-Diaminoheptanedioate (R02735, EC 5.1.1.7). Catalysed by diaminopimelate epimerase: EN10_06405.
Step 9: meso-2,6-Diaminoheptanedioate => L-Lysine. meso-2,6-Diaminoheptanedioate <=> L-Lysine + CO2 (R00451, EC 4.1.1.20). Catalysed by diaminopimelate decarboxylase: EN10_07165.

[Further reactions]
- meso-2,6-Diaminoheptanedioate => UDP-N-acetylmuramoyl-L-alanyl-gamma-D-glutamyl-meso-2,6-diaminopimelate. ATP + UDP-N-acetylmuramoyl-L-alanyl-D-glutamate + meso-2,6-Diaminoheptanedioate <=> ADP + Orthophosphate + UDP-N-acetylmuramoyl-L-alanyl-gamma-D-glutamyl-meso-2,6-diaminopimelate (R02788, EC 6.3.2.13). Catalysed by UDP-N-acetylmuramoyl-L-alanyl-D-glutamate--2,6-diaminopimelate ligase: EN10_05920.
- UDP-N-acetylmuramoyl-L-alanyl-gamma-D-glutamyl-meso-2,6-diaminopimelate => UDP-N-acetylmuramoyl-L-alanyl-D-glutamyl-6-carboxy-L-lysyl-D-alanyl-D-alanine. ATP + UDP-N-acetylmuramoyl-L-alanyl-gamma-D-glutamyl-meso-2,6-diaminopimelate + D-Alanyl-D-alanine <=> ADP + Orthophosphate + UDP-N-acetylmuramoyl-L-alanyl-D-glutamyl-6-carboxy-L-lysyl-D-alanyl-D-alanine (R04617, EC 6.3.2.10). Catalysed by UDP-N-acetylmuramoyl-tripeptide--D-alanyl-D-alanine ligase: EN10_06105.
- L-Homoserine <=> L-Aspartate 4-semialdehyde. L-Homoserine + NAD+ <=> L-Aspartate 4-semialdehyde + NADH + H+ (R01773, EC 1.1.1.3). Catalysed by homoserine dehydrogenase: EN10_07160.
- L-Homoserine <=> L-Aspartate 4-semialdehyde. L-Homoserine + NADP+ <=> L-Aspartate 4-semialdehyde + NADPH + H+ (R01775, EC 1.1.1.3). Catalysed by homoserine dehydrogenase: EN10_07160.

This pathway is Lysine biosynthesis - Bifidobacterium animalis RH.
KEGG pathway banm00300
Class: Metabolism > Amino acid metabolism

[Modules complete in this genome]
- Lysine biosynthesis, succinyl-DAP pathway, aspartate => lysine (M00016)
